Cardiolipin Biosynthesis CL(15:0/18:0/i-21:0/22:0) (SMP0221890)

Organism: Homo sapiens
Category: Metabolic

Description
Cardiolipin (CL) is an important component of the inner mitochondrial membrane where it constitutes about 20% of the total lipid composition. It is essential for the optimal function of numerous enzymes that are involved in mitochondrial energy metabolism (Wikipedia). Cardiolipin biosynthesis occurs mainly in the mitochondria, but there also exists an alternative synthesis route for CDP-diacylglycerol that takes place in the endoplasmic reticulum. This second route may supplement this pathway. All membrane-localized enzymes are coloured dark green in the image. First, dihydroxyacetone phosphate (or glycerone phosphate) from glycolysis is used by the cytosolic enzyme glycerol-3-phosphate dehydrogenase [NAD(+)] to synthesize sn-glycerol 3-phosphate. Second, the mitochondrial outer membrane enzyme glycerol-3-phosphate acyltransferase esterifies an acyl-group to the sn-1 position of sn-glycerol 3-phosphate to form 1-acyl-sn-glycerol 3-phosphate (lysophosphatidic acid or LPA). Third, the enzyme 1-acyl-sn-glycerol-3-phosphate acyltransferase converts LPA into phosphatidic acid (PA or 1,2-diacyl-sn-glycerol 3-phosphate) by esterifying an acyl-group to the sn-2 position of the glycerol backbone. PA is then transferred to the inner mitochondrial membrane to continue cardiolipin synthesis. Fourth, magnesium-dependent phosphatidate cytidylyltransferase catalyzes the conversion of PA into CDP-diacylglycerol. Fifth, CDP-diacylglycerol--glycerol-3-phosphate 3-phosphatidyltransferase synthesizes phosphatidylglycerophosphate (PGP). Sixth, phosphatidylglycerophosphatase and protein-tyrosine phosphatase dephosphorylates PGP to form phosphatidylglycerol (PG). Last, cardiolipin synthase catalyzes the synthesis of cardiolipin by transferring a phosphatidyl group from a second CDP-diacylglycerol to PG. It requires a divalent metal cation cofactor.

References
PMID 16678169, PMID 21173190, PMID 22409430, PMID 18238778, PMID 24549054, PMID 7772607, PMID 14702039, PMID 17974005